1965664.0 (lanl/friendlyNets), a genome-scale metabolic model of Flavonifractor sp. An9: subsystems with one or two reactions
The model file names no subsystems; reactions are grouped by the subsystem or pathway that their identifiers have in BiGG, VMH, KEGG or MetaCyc, so a group may be only a fragment of its pathway.

(aminomethyl)phosphonate degradation
- H2O + PPi => 2 Phosphate + H+ in the cytosol. diphosphate phosphohydrolase (EC 3.6.1.1), encoded by WP_087398393.1 or WP_087270005.1.

Taurine and hypotaurine metabolism
- ATP + Acetate <=> Acetylphosphate + ADP in the cytosol. ATP:acetate phosphotransferase (EC 2.7.2.1, 2.7.2.15), encoded by WP_087398972.1.
- Phosphate + Acetyl-CoA <=> CoA + Acetylphosphate in the cytosol. acetyl-CoA:phosphate acetyltransferase (EC 2.3.1.8), encoded by WP_087399148.1 or WP_087187170.1 or WP_087327840.1.

2-deoxy-D-glucose 6-phosphate degradation
- 2-Deoxy-D-gluconate + NAD <=> 3-Dehydro-2-deoxy-D-gluconate + NADH + H+ in the cytosol. 2-deoxy-D-gluconate 3-dehydrogenase (EC 1.1.1.125), encoded by WP_087187582.1.

Inositol phosphate metabolism
- Inositol 1-phosphate + H2O => L-Inositol + Phosphate in the cytosol. 1D-myo-Inositol 1-phosphate phosphohydrolase (EC 3.1.3.25), encoded by WP_242959433.1 or WP_087399921.1.
- Inositol 4-phosphate + H2O => Phosphate + L-Inositol in the cytosol. 1D-myo-Inositol 4-phosphate phosphohydrolase (EC 3.1.3.25), encoded by WP_242959433.1 or WP_087399921.1.

poly(ribitol phosphate) wall teichoic acid biosynthesis I (B. subtilis)
- UDP-N-acetyl-D-mannosamine + Undecaprenyl diphospho N-acetyl-glucosamine <=> N-Acetyl-beta-D-mannosaminyl-1,4-N-acetyl-D- glucosaminyldiphosphoundecaprenol + UDP in the cytosol. UDP-N-acetyl-D-mannosamine:N-acetyl-beta-D-glucosaminyldiphosphoundecaprenol beta-1,4-N-acetylmannosaminyltransferase (EC 2.4.1.187), encoded by WP_087398530.1.

L-lysine biosynthesis I
- L-Aspartate4-semialdehyde + Pyruvate => Dihydrodipicolinate + 2 H2O + H+ in the cytosol. L-Aspartate-4-semialdehyde hydro-lyase (adding pyruvate and cyclizing) (EC 4.2.1.52), encoded by WP_087400474.1 or WP_087188057.1.

Butirosin and neomycin biosynthesis
- FMN + NADH + 2 H+ => FMNH2 + NAD in the cytosol. FMNH2:NAD+ oxidoreductase (EC 1.5.1.-, 1.5.1.29, 1.5.1.39), encoded by WP_070103852.1.

Streptomycin biosynthesis
- Inositol 3-phosphate + H2O => Phosphate + L-Inositol in the cytosol. 1D-myo-Inositol 3-phosphate phosphohydrolase (EC 3.1.3.25), encoded by WP_242959433.1 or WP_087399921.1.
- ATP + D-Glucose => ADP + H+ + D-glucose-6-phosphate in the cytosol. ATP:D-glucose 6-phosphotransferase (EC 2.7.1.1, 2.7.1.2), encoded by WP_087268095.1 or WP_087398821.1.

rubber biosynthesis
- Farnesyldiphosphate + Isopentenyldiphosphate => trans,trans,cis-Geranylgeranyl diphosphate + PPi + H+ in the cytosol. Farnesyl diphosphate:Isopentenyl diphosphate farnesyl cistransferase (EC 2.5.1.-), encoded by WP_087399064.1.

glycerol degradation V
- Phosphoenolpyruvate + Glycerone <=> Pyruvate + Glycerone-phosphate in the cytosol. Phosphoenolpyruvate:glycerone phosphotransferase (EC 2.7.1.121), encoded by WP_087189431.1.

Glutathione metabolism
- H2O + Cys-Gly <=> Glycine + L-Cysteine in the cytosol. L-cysteinylglycine dipeptidase (EC 3.4.11.1, 3.4.11.2, 3.4.11.23), encoded by WP_087328960.1 or WP_087398774.1 or WP_087398499.1.

Folate biosynthesis
- 7,8-Dihydroneopterin 3'-triphosphate + 3 H2O => Dihydroneopterin + 3 Phosphate + 3 H+ in the cytosol. 2-Amino-4-hydroxy-6-(erythro-1,2,3-trihydroxypropyl) dihydropteridine triphosphate phosphohydrolase (alkaline optimum) (EC 3.1.3.1), encoded by WP_087399602.1 or WP_143383416.1.

ATP biosynthesis
- ADP [cytosol] + Phosphate [cytosol] + 4 H+ [extracellular space] <=> H2O [cytosol] + ATP [cytosol] + 3 H+ [cytosol]. F(1)-ATPase (EC 3.6.3.14, 7.1.2.2), encoded by WP_191434088.1 or WP_087188620.1 or (WP_087188618.1 and WP_087268044.1 and WP_087327309.1 and WP_087188614.1 and WP_087327312.1).

Tyrosine metabolism
- H+ + Fumarate + Acetoacetate <=> Fumarylacetoacetate + H2O in the cytosol. 4-fumarylacetoacetate fumarylhydrolase (EC 3.7.1.2), encoded by WP_087398627.1.
- Pyruvate + L-Tyrosine => L-Alanine + p-hydroxyphenylpyruvate in the cytosol. L-tyrosine:pyruvate aminotransferase (EC 2.6.1.58), no gene assigned.

adenosylcobalamin biosynthesis II (aerobic)
- S-Adenosyl-L-methionine + UroporphyrinogenIII <=> Precorrin 1 + S-Adenosyl-homocysteine + H+ in the cytosol. S-adenosyl-L-methionine:uroporphyrinogen-III C-methyltransferase (EC 2.1.1.107), encoded by WP_087398801.1.
- S-Adenosyl-L-methionine + Precorrin 1 <=> Precorrin 2 + S-Adenosyl-homocysteine in the cytosol. S-adenosyl-L-methionine:precorrin-1 C-methyltransferase (EC 2.1.1.107), encoded by WP_087398801.1.

D-Alanine metabolism
- L-Alanine <=> D-Alanine in the cytosol. alanine racemase (EC 5.1.1.1), encoded by WP_087398539.1 or WP_087270844.1 or WP_087399652.1 or WP_087330727.1.
- ATP + 2 D-Alanine => ADP + Phosphate + H+ + Ala-Ala in the cytosol. D-AlanineD-Alanine ligase (ADP-forming) (EC 6.3.2.4), encoded by WP_087271533.1.

Synthesis and degradation of ketone bodies
- Succinyl-CoA + Acetoacetate <=> Succinate + Acetoacetyl-CoA in the cytosol. succinyl-CoA:acetoacetate CoA-transferase (EC 2.8.3.5), encoded by WP_087399090.1 or (WP_087326358.1 and (WP_087389307.1 or WP_087326355.1)).

ophiobolin F biosynthesis
- Geranylgeranyl diphosphate + Isopentenyldiphosphate => pendp + PPi + H+ in the cytosol. geranylgeranyl-diphosphate:isopentenyl-diphosphate transtransferase (EC 2.5.1.81), encoded by WP_087266757.1 or WP_087399425.1.

enterobacterial common antigen biosynthesis
- UDP-N-acetylglucosamine + Undecaprenylphosphate <=> UMP + Undecaprenyl diphospho N-acetyl-glucosamine in the cytosol. UDP-N-acetyl-D-glucosamine:undecaprenyl-phosphate N-acetyl-D-glucosamine phosphotransferase (EC 2.7.8.33), encoded by WP_087326956.1.

Selenocompound metabolism
- Selenide + H2O + ATP => Selenophosphate + Phosphate + AMP + 2 H+ in the cytosol. ATP:selenide, water phosphotransferase (EC 2.7.9.3), encoded by WP_087399286.1.

long-chain fatty acid activation
- ATP + CoA + ocdca => PPi + AMP + H+ + strcoa in the cytosol. acyl-coenzyme A ligase (EC 6.2.1.3), encoded by WP_087187144.1 or WP_087221605.1.
- ATP + CoA + Myristic acid => PPi + AMP + H+ + Myristoyl-CoA in the cytosol. acyl-coenzyme A ligase (EC 6.2.1.3), encoded by WP_087187144.1 or WP_087221605.1.

Aminobenzoate degradation
- 4-Nitrophenyl phosphate + H2O => PNP + Phosphate in the cytosol. 4-Nitrophenyl phosphate phosphohydrolase (EC 3.1.3.1, 3.1.3.2, 3.1.3.41), encoded by WP_087399602.1 or WP_143383416.1.

Lipopolysaccharide biosynthesis
- UDP-N-acetylglucosamine + H+ + HMA => UDP-3-O-(beta-hydroxymyristoyl)-N-acetylglucosamine + ACP in the cytosol. (R)-3-Hydroxytetradecanoly-[acyl-carrier-protein]:UDP-N-acetyl-glucosamine 3-O-(3-hydroxytetradecanoyl)transferase (EC 2.3.1.129), encoded by WP_087267802.1 or WP_087189306.1.

9-decynoate biosynthesis
- Decanoate + ATP + ACP => PPi + AMP + H+ + Decanoyl-ACP in the cytosol. acyl-[acyl-carrier-protein] synthetase  (n-C10:0) (EC 6.2.1.20), encoded by WP_087267802.1 or WP_087189306.1.

sedoheptulose bisphosphate bypass
- ATP + Sedoheptulose7-phosphate => ADP + H+ + Sedoheptulose 1,7-bisphosphate in the cytosol. ATP:Sedoheptulose 7-phosphate 1-phosphotransferase (EC 2.7.1.11), encoded by WP_087398685.1 or WP_087398678.1.

thiamine diphosphate biosynthesis I (E. coli)
- (2R,5Z)-4-methyl-5-[2-(phosphonatooxy)ethylidene]-2,5-dihydro-1,3-thiazole-2-carboxylate + 2 H+ + 4-Amino-2-methyl-5-diphosphomethylpyrimidine => CO2 + PPi + Thiamine phosphate in the cytosol. thiamin phosphate synthase (EC 2.5.1.3), encoded by WP_206407209.1 or WP_087330796.1.

base-degraded thiamine salvage
- (4-amino-2-methylpyrimidin-5-yl)methanaminium + H2O + H+ <=> NH3 + Toxopyrimidine in the cytosol. 4-amino-5-aminomethyl-2-methylpyrimidine aminohydrolase (EC 3.5.99.2), encoded by WP_087399465.1 or WP_087398908.1.

thiazole biosynthesis II (aerobic bacteria)
- Adenylated-ThiS-Proteins + PPi => ATP + C-terminal Gly-Gly residue in the cytosol. ATP:[ThiS] adenylyltransferase (EC 2.7.7.73, 2.7.7.M15), encoded by WP_087400644.1.
- C-terminal Gly-Gly residue + 2 H2O + H+ + (2R,5Z)-4-methyl-5-[2-(phosphonatooxy)ethylidene]-2,5-dihydro-1,3-thiazole-2-carboxylate => Iminoglycine + C-terminal Gly-NH-CH(2)-C(O)SH residue + 1-deoxy-D-xylulose5-phosphate in the cytosol. thiazole synthase (EC 2.8.1.10), encoded by WP_087188320.1.

thiazole biosynthesis I (facultative anaerobic bacteria)
- NADPH + S-Adenosyl-L-methionine + L-Tyrosine <=> p-Cresol + NADP + L-Methionine + 5'-Deoxyadenosine + Iminoglycine in the cytosol. rxn42709_c0 (EC 4.1.99.19), encoded by WP_242959008.1.

S-methyl-5'-thioadenosine degradation III
- H2O + H+ + 5-Methylthioadenosine => 5'-Deoxy-5'-methylthioinosine + NH3 in the cytosol. S-methyl-5'-thioadenosine amidohydrolase (EC 3.5.4.31), encoded by WP_087400405.1 or WP_087400405.1.

methylerythritol phosphate pathway I
- Oxidized-flavodoxins + H2O + 1-Hydroxy-2-methyl-2-butenyl 4-diphosphate <=> Reduced-flavodoxins + 2 H+ + 2-C-methyl-D-erythritol2-4-cyclodiphosphate in the cytosol. rxn43581_c0 (EC 1.17.7.3), encoded by WP_087399061.1.

glycogen degradation I
- Phosphate + Maltotetraose => Glucose-1-phosphate + Amylotriose in the cytosol. maltodextrin phosphorylase (EC 2.4.1.1), encoded by WP_087398741.1.

L-lysine degradation VII
- H2O2 + 2-Oxo-6-aminocaproate => 5-Aminopentanoate + H2O + CO2 in the cytosol. RXN-8243, no gene assigned.

trehalose biosynthesis I
- UDP + Trehalose 6-phosphate => UDP-glucose + D-glucose-6-phosphate in the cytosol. UDPglucose:D-glucose-6-phosphate 1-alpha-D-glucosyltransferase (EC 2.4.1.15), no gene assigned.

pyridoxal 5'-phosphate biosynthesis II
- L-Glutamine + ribose-5-phosphate + Glyceraldehyde3-phosphate => 3 H2O + Phosphate + Pyridoxal phosphate + L-Glutamate + H+ in the cytosol. pyridoxal 5'-phosphate synthase (glutamine hydrolyzing) (EC 4.3.3.6), no gene assigned.

mixed acid fermentation
- Phosphate + Oxaloacetate => Phosphoenolpyruvate + H2CO3 in the cytosol. phosphate:oxaloacetate carboxy-lyase (phosphorylating) (EC 4.1.1.31), no gene assigned.

L-methionine biosynthesis I
- Dehydroalanine => 2-iminiopropanoate in the cytosol. rxn41492_c0, no gene assigned.
- H2O + 2-iminiopropanoate => NH3 + Pyruvate in the cytosol. rxn44493_c0, no gene assigned.

L-cysteine degradation II
- L-Cysteine => H+ + H2S + Dehydroalanine in the cytosol. rxn47875_c0, no gene assigned.

superpathway of phospholipid biosynthesis I (bacteria)
- 1,2-diacyl-sn-glycero-3-phospho-L-serine + H+ => L-1-PHOSPHATIDYL-ETHANOLAMINE + CO2 in the cytosol. phosphatidylserine decarboxylase (EC 4.1.1.65), no gene assigned.

superpathway of phospholipid biosynthesis II (plants)
- L-Serine + L-1-PHOSPHATIDYL-ETHANOLAMINE => Aminoethanol + 1,2-diacyl-sn-glycero-3-phospho-L-serine in the cytosol. L-serine-phosphatidylethanolamine phosphatidyltransferase (EC 2.7.8.29), no gene assigned.